Leukotriene metabolism in Homo sapiens (part 2 of 2)
Subsystem of Generic genome-scale metabolic model of Homo sapiens (QuantitativeBiology/ai-hackathon-humangem), a genome-scale metabolic model of Homo sapiens. It holds 170 reactions and 180 genes.

90. unspecific monooxygenase (6,7-dihydro-5-oxo-LTB4), EC 1.14.14.1
   6,7-dihydro-5-oxo-LTB4 + H+ + NADPH <-> 6,7-dihydro-LTB4 + NADP+  (mitochondria)
   Genes: CYP3A43 or CYP3A5 or CYP2E1 or CYP2J2 or CYP1B1 or CYP2C9 or CYP2C8 or CYP1A1 or CYP1A2 or CYP4B1 or CYP2U1 or CYP3A4 or CYP3A7 or CYP2C19 or CYP2S1 or CYP4F11 or CYP4Z1 or CYP4F8 or CYP2F1 or CYP2A13 or CYP2A7 or CYP2A6
   Evidence: PMID 9694844
   MetaNetX MNXR103871

91. long-chain-fatty-acid-CoA ligase (6,7-dihydro-5-oxo-LTB4), EC 6.2.1.3
   6,7-dihydro-5-oxo-LTB4 + ATP + CoA -> 5-oxo-12(R)-hydroxy-eicosa-(8E,10E,14Z)-trienoyl-CoA + AMP + PPi  (mitochondria)
   Genes: ACSL4 or ACSBG1 or ACSL3 or ACSBG2 or SLC27A2 or ACSL1 or ACSL6 or ACSL5
   Evidence: PMID 9784915
   MetaNetX MNXR191192

92. acyl-CoA oxidase (5-oxo-12(R)-hydroxy-eicosa-(8E,10E,14Z)-trienoyl-CoA), EC 1.3.3.6
   5-oxo-12(R)-hydroxy-eicosa-(8E,10E,14Z)-trienoyl-CoA + O2 -> 5-oxo-12(R)-hydroxy-eicosa-(2E,8E,10E,14Z)-tetraenoyl-CoA + H2O2  (mitochondria)
   Genes: ACOX3 or ACOX1
   Evidence: PMID 7649996
   MetaNetX MNXR103872

93. hydroxyacyl-CoA dehydrogenase trifunctional multienzyme complex, EC 4.2.1.17
   5-oxo-12(R)-hydroxy-eicosa-(2E,8E,10E,14Z)-tetraenoyl-CoA + H2O -> 3(S),12(R)-dihydroxy-5-oxo-eicosa-(8E,10E,14Z)-trienoyl-CoA  (mitochondria)
   Genes: HADHA
   Evidence: PMID 7649996
   MetaNetX MNXR103876

94. 3-hydroxyacyl-CoA dehydrogenase, EC 1.1.1.35, 1.1.1.211
   3(S),12(R)-dihydroxy-5-oxo-eicosa-(8E,10E,14Z)-trienoyl-CoA + NAD+ -> 3,5-dioxo-12(R)-hydroxy-eicosa-(8E,10E,14Z)-trienoyl-CoA + H+ + NADH  (mitochondria)
   Genes: HSD17B10 and HADHA and HADH
   Evidence: PMID 7649996
   MetaNetX MNXR103877

95. acetyl-CoA C-acyltransferase, EC 2.3.1.16, 1.1.1.211
   3,5-dioxo-12(R)-hydroxy-eicosa-(8E,10E,14Z)-trienoyl-CoA + CoA -> 3-oxo-10(R)-hydroxy-octadeca-(6E,8E,12Z)-trienoyl-CoA + acetyl-CoA  (mitochondria)
   Genes: HADHA and HADHB and ACAA2
   Evidence: PMID 7649996
   MetaNetX MNXR103875

96. palmitoyl-CoA hydrolase (3-oxo-10(R)-hydroxy-octadeca-(6E,8E,12Z)-trienoyl-CoA), EC 3.1.2.2
   3-oxo-10(R)-hydroxy-octadeca-(6E,8E,12Z)-trienoyl-CoA + H2O -> 3-oxo-10(R)-hydroxy-octadeca-(6E,8E,12Z)-trienoate + CoA + H+  (mitochondria)
   Genes: ACOT7 or ACOT2 or BAAT or ACOT4 or ACOT1 or ACOT6
   Evidence: PMID 11673457
   MetaNetX MNXR103878

97. cytochrome P450 (5-oxo-6-trans-LTB4)
   5-oxo-6-trans-LTB4 + H+ + NADPH <-> 6,7-dihydro-5-oxo-LTB4 + NADP+  (endoplasmic reticulum)
   Genes: CYP3A43 or CYP2D6 or CYP3A5 or CYP2E1 or CYP2J2 or CYP1B1 or CYP2C9 or CYP2C8 or CYP1A1 or CYP1A2 or CYP4B1 or CYP2U1 or CYP3A4 or CYP2S1 or CYP4F11 or CYP4Z1 or CYP4F12 or CYP4F8 or CYP2F1 or CYP2A13 or CYP2A7 or CYP2A6
   MetaNetX MNXR205251

98. unspecific monooxygenase (6,7-dihydro-5-oxo-LTB4), EC 1.14.14.1
   6,7-dihydro-5-oxo-LTB4 + H+ + NADPH <-> 6,7-dihydro-LTB4 + NADP+  (endoplasmic reticulum)
   Genes: CYP3A43 or CYP2D6 or CYP3A5 or CYP2C18 or CYP2E1 or CYP2J2 or CYP1B1 or CYP2C9 or CYP2C8 or CYP1A1 or CYP1A2 or CYP4B1 or CYP2U1 or CYP3A4 or CYP2C19 or CYP2S1 or CYP4F11 or CYP4Z1 or CYP2B6 or CYP2F1 or CYP2A13 or CYP2A7 or CYP2A6
   Evidence: PMID 9694844
   MetaNetX MNXR103871

99. long-chain-fatty-acid-CoA ligase (6,7-dihydro-5-oxo-LTB4), EC 6.2.1.3
   6,7-dihydro-5-oxo-LTB4 + ATP + CoA -> 5-oxo-12(R)-hydroxy-eicosa-(8E,10E,14Z)-trienoyl-CoA + AMP + PPi  (endoplasmic reticulum)
   Genes: ACSL4 or ACSBG1 or ACSL3 or ACSBG2 or SLC27A2 or ACSL1 or ACSL6 or ACSL5
   Evidence: PMID 9784915
   MetaNetX MNXR191192

100. cytochrome P450 (5-oxo-6-trans-LTB4)
   5-oxo-6-trans-LTB4 + H+ + NADPH <-> 6,7-dihydro-5-oxo-LTB4 + NADP+  (peroxisome)
   Genes: CYP3A43 or CYP2D6 or CYP3A5 or CYP2C18 or CYP2E1 or CYP2J2 or CYP1B1 or CYP2C9 or CYP2C8 or CYP1A1 or CYP1A2 or CYP4B1 or CYP2U1 or CYP3A4 or CYP3A7 or CYP2S1 or CYP4F11 or CYP4Z1 or CYP4F12 or CYP4F8 or CYP2B6 or CYP2F1 or CYP2A13 or CYP2A7 or CYP2A6
   MetaNetX MNXR205251

101. unspecific monooxygenase (6,7-dihydro-5-oxo-LTB4), EC 1.14.14.1
   6,7-dihydro-5-oxo-LTB4 + H+ + NADPH <-> 6,7-dihydro-LTB4 + NADP+  (peroxisome)
   Genes: CYP3A43 or CYP2D6 or CYP3A5 or CYP2C18 or CYP2E1 or CYP2J2 or CYP1B1 or CYP2C8 or CYP1A1 or CYP1A2 or CYP4B1 or CYP2U1 or CYP3A4 or CYP2C19 or CYP2S1 or CYP4F11 or CYP4Z1 or CYP4F12 or CYP2B6 or CYP2F1 or CYP2A13 or CYP2A7 or CYP2A6
   Evidence: PMID 9694844
   MetaNetX MNXR103871

102. long-chain-fatty-acid-CoA ligase (6,7-dihydro-5-oxo-LTB4), EC 6.2.1.3
   6,7-dihydro-5-oxo-LTB4 + ATP + CoA -> 5-oxo-12(R)-hydroxy-eicosa-(8E,10E,14Z)-trienoyl-CoA + AMP + PPi  (peroxisome)
   Genes: ACSL4 or ACSBG1 or ACSL3 or ACSBG2 or SLC27A2 or ACSL1 or ACSL6 or ACSL5
   Evidence: PMID 9784915
   MetaNetX MNXR191192

103. acyl-CoA oxidase (5-oxo-12(R)-hydroxy-eicosa-(8E,10E,14Z)-trienoyl-CoA), EC 1.3.3.6
   5-oxo-12(R)-hydroxy-eicosa-(8E,10E,14Z)-trienoyl-CoA + FAD -> 5-oxo-12(R)-hydroxy-eicosa-(2E,8E,10E,14Z)-tetraenoyl-CoA + FADH2  (peroxisome)
   Genes: ACOX3 or ACOX1
   Evidence: PMID 7649996
   MetaNetX MNXR103872

104. enoyl-CoA hydratase (5-oxo-12(R)-hydroxy-eicosa-(2E,8E,10E,14Z)-tetraenoyl-CoA), EC 4.2.1.17
   5-oxo-12(R)-hydroxy-eicosa-(2E,8E,10E,14Z)-tetraenoyl-CoA + H2O -> 3(S),12(R)-dihydroxy-5-oxo-eicosa-(8E,10E,14Z)-trienoyl-CoA  (peroxisome)
   Genes: HADHA and EHHADH and ECI1 and ECI2
   Evidence: PMID 7649996
   MetaNetX MNXR103876

105. 3-hydroxyacyl-CoA dehydrogenase, EC 1.1.1.35, 1.1.1.211
   3(S),12(R)-dihydroxy-5-oxo-eicosa-(8E,10E,14Z)-trienoyl-CoA + NAD+ -> 3,5-dioxo-12(R)-hydroxy-eicosa-(8E,10E,14Z)-trienoyl-CoA + H+ + NADH  (peroxisome)
   Genes: ACAA1 and EHHADH and HSD17B4
   Evidence: PMID 7649996
   MetaNetX MNXR103877

106. acetyl-CoA C-acyltransferase, EC 2.3.1.16
   3,5-dioxo-12(R)-hydroxy-eicosa-(8E,10E,14Z)-trienoyl-CoA + CoA -> 3-oxo-10(R)-hydroxy-octadeca-(6E,8E,12Z)-trienoyl-CoA + acetyl-CoA  (peroxisome)
   Genes: ACAA1 and MYO5B
   Evidence: PMID 7649996
   MetaNetX MNXR103875

107. palmitoyl-CoA hydrolase (3-oxo-10(R)-hydroxy-octadeca-(6E,8E,12Z)-trienoyl-CoA), EC 3.1.2.2
   3-oxo-10(R)-hydroxy-octadeca-(6E,8E,12Z)-trienoyl-CoA + H2O -> 3-oxo-10(R)-hydroxy-octadeca-(6E,8E,12Z)-trienoate + CoA + H+  (peroxisome)
   Genes: ACOT7 or ACOT2 or BAAT or ACOT4 or ACOT1 or ACOT6
   Evidence: PMID 11673457
   MetaNetX MNXR103878

108. 5-oxo-(6E)-12-epi-LTB4 to 5-oxo-12-HETE conversion
   5-oxo-(6E)-12-epi-LTB4 <-> 5-oxo-12-HETE  (cytosol)
   Evidence: PMID 1326548, 7929234

109. carbonyl reductase (NADPH) (5-oxo-(6E)-12-epi-LTB4), EC 1.1.1.184
   5-oxo-(6E)-12-epi-LTB4 + H+ + NADPH <-> 6-trans-12-epi-LTB4 + NADP+  (cytosol)
   Genes: DHRS4 or CBR1 or CBR3
   Evidence: PMID 9694844
   MetaNetX MNXR103869

110. carbonyl reductase (NADPH) (5-oxo-(6E)-12-epi-LTB4), EC 1.1.1.184
   5-oxo-(6E)-12-epi-LTB4 + H+ + NADPH <-> 6-trans-12-epi-LTB4 + NADP+  (mitochondria)
   Genes: DHRS4 or CBR1 or CBR3
   Evidence: PMID 9694844
   MetaNetX MNXR103869

111. carbonyl reductase (NADPH) (5-oxo-(6E)-12-epi-LTB4), EC 1.1.1.184
   5-oxo-(6E)-12-epi-LTB4 + H+ + NADPH <-> 6-trans-12-epi-LTB4 + NADP+  (peroxisome)
   Genes: DHRS4 or CBR1 or CBR3
   Evidence: PMID 9694844
   MetaNetX MNXR103869

112. unspecific monooxygenase (5-oxo-(6E)-12-epi-LTB4), EC 1.14.14.1
   5-oxo-(6E)-12-epi-LTB4 + H+ + NADPH <-> 6,7-dihydro-5-oxo-12-epi-LTB4 + NADP+  (cytosol)
   Genes: CYP3A43 or CYP2D6 or CYP3A5 or CYP2E1 or CYP2J2 or CYP1B1 or CYP2C9 or CYP2C8 or CYP1A1 or CYP1A2 or CYP4B1 or CYP2U1 or CYP3A4 or CYP3A7 or CYP2C19 or CYP2S1 or CYP4F11 or CYP4Z1 or CYP4F12 or CYP4F8 or CYP2B6 or CYP2F1 or CYP2A13 or CYP2A7 or CYP2A6
   Evidence: PMID 9694844
   MetaNetX MNXR103870

113. 6,7-dihydro-12-epi-LTB4 oxidation
   6,7-dihydro-12-epi-LTB4 + NADP+ <-> 6,7-dihydro-5-oxo-12-epi-LTB4 + H+ + NADPH  (cytosol)
   MetaNetX MNXR205257

114. long-chain-fatty-acid-CoA ligase (6,7-dihydro-5-oxo-12-epi-LTB4), EC 6.2.1.3
   6,7-dihydro-5-oxo-12-epi-LTB4 + ATP + CoA -> 5-oxo-12(S)-hydroxy-eicosa-(8E,10E,14Z)-trienoyl-CoA + AMP + PPi  (cytosol)
   Genes: ACSL4 or ACSBG1 or ACSL3 or ACSBG2 or SLC27A2 or ACSL1 or ACSL6 or ACSL5
   Evidence: PMID 9784915
   MetaNetX MNXR103884

115. unspecific monooxygenase (5-oxo-(6E)-12-epi-LTB4), EC 1.14.14.1
   5-oxo-(6E)-12-epi-LTB4 + H+ + NADPH <-> 6,7-dihydro-5-oxo-12-epi-LTB4 + NADP+  (mitochondria)
   Genes: CYP3A43 or CYP2D6 or CYP3A5 or CYP2E1 or CYP2J2 or CYP1B1 or CYP2C9 or CYP2C8 or CYP1A1 or CYP1A2 or CYP4B1 or CYP2U1 or CYP3A4 or CYP3A7 or CYP2C19 or CYP2S1 or CYP4F11 or CYP4Z1 or CYP4F12 or CYP4F8 or CYP2B6 or CYP2F1 or CYP2A13 or CYP2A7 or CYP2A6
   Evidence: PMID 9694844
   MetaNetX MNXR103870

116. 6,7-dihydro-12-epi-LTB4 oxidation
   6,7-dihydro-12-epi-LTB4 + NADP+ <-> 6,7-dihydro-5-oxo-12-epi-LTB4 + H+ + NADPH  (mitochondria)
   MetaNetX MNXR205257

117. long-chain-fatty-acid-CoA ligase (6,7-dihydro-5-oxo-12-epi-LTB4), EC 6.2.1.3
   6,7-dihydro-5-oxo-12-epi-LTB4 + ATP + CoA -> 5-oxo-12(S)-hydroxy-eicosa-(8E,10E,14Z)-trienoyl-CoA + AMP + PPi  (mitochondria)
   Genes: ACSL4 or ACSBG1 or ACSL3 or ACSBG2 or SLC27A2 or ACSL1 or ACSL6 or ACSL5
   Evidence: PMID 9784915
   MetaNetX MNXR103884

118. acyl-CoA oxidase (5-oxo-12(S)-hydroxy-eicosa-(8E,10E,14Z)-trienoyl-CoA), EC 1.3.3.6
   5-oxo-12(S)-hydroxy-eicosa-(8E,10E,14Z)-trienoyl-CoA + O2 -> 5-oxo-12(S)-hydroxy-eicosa-(2E,8E,10E,14Z)-tetraenoyl-CoA + H2O2  (mitochondria)
   Genes: ACOX3 or ACOX1
   Evidence: PMID 7649996
   MetaNetX MNXR103880

119. hydroxyacyl-CoA dehydrogenase trifunctional multienzyme complex, EC 4.2.1.17
   5-oxo-12(S)-hydroxy-eicosa-(2E,8E,10E,14Z)-tetraenoyl-CoA + H2O -> 3(S),12(S)-dihydroxy-5-oxo-eicosa-(8E,10E,14Z)-trienoyl-CoA  (mitochondria)
   Genes: HADHA
   Evidence: PMID 7649996
   MetaNetX MNXR103883

120. 3-hydroxyacyl-CoA dehydrogenase, EC 1.1.1.35, 1.1.1.211
   3(S),12(S)-dihydroxy-5-oxo-eicosa-(8E,10E,14Z)-trienoyl-CoA + NAD+ -> 3,5-dioxo-12(S)-hydroxy-eicosa-(8E,10E,14Z)-trienoyl-CoA + H+ + NADH  (mitochondria)
   Genes: HSD17B10 and HADHA and HADH
   Evidence: PMID 7649996
   MetaNetX MNXR103879

121. acetyl-CoA C-acyltransferase, EC 2.3.1.16, 1.1.1.211
   3,5-dioxo-12(S)-hydroxy-eicosa-(8E,10E,14Z)-trienoyl-CoA + CoA -> 3-oxo-10(S)-hydroxy-octadeca-(6E,8E,12Z)-trienoyl-CoA + acetyl-CoA  (mitochondria)
   Genes: HADHA and HADHB and ACAA2
   Evidence: PMID 7649996
   MetaNetX MNXR103881

122. palmitoyl-CoA hydrolase (3-oxo-10(S)-hydroxy-octadeca-(6E,8E,12Z)-trienoyl-CoA), EC 3.1.2.2
   3-oxo-10(S)-hydroxy-octadeca-(6E,8E,12Z)-trienoyl-CoA + H2O -> 3-oxo-10(S)-hydroxy-octadeca-(6E,8E,12Z)-trienoate + CoA + H+  (mitochondria)
   Genes: ACOT7 or ACOT2 or BAAT or ACOT4 or ACOT1 or ACOT6
   Evidence: PMID 11673457
   MetaNetX MNXR103882

123. unspecific monooxygenase (5-oxo-(6E)-12-epi-LTB4), EC 1.14.14.1
   5-oxo-(6E)-12-epi-LTB4 + H+ + NADPH <-> 6,7-dihydro-5-oxo-12-epi-LTB4 + NADP+  (endoplasmic reticulum)
   Genes: CYP3A43 or CYP2D6 or CYP3A5 or CYP2E1 or CYP2J2 or CYP1B1 or CYP2C9 or CYP2C8 or CYP1A1 or CYP1A2 or CYP4B1 or CYP2U1 or CYP3A4 or CYP3A7 or CYP2C19 or CYP2S1 or CYP4F11 or CYP4Z1 or CYP4F12 or CYP4F8 or CYP2B6 or CYP2F1 or CYP2A13 or CYP2A7 or CYP2A6
   Evidence: PMID 9694844
   MetaNetX MNXR103870

124. long-chain-fatty-acid-CoA ligase (6,7-dihydro-5-oxo-12-epi-LTB4), EC 6.2.1.3
   6,7-dihydro-5-oxo-12-epi-LTB4 + ATP + CoA -> 5-oxo-12(S)-hydroxy-eicosa-(8E,10E,14Z)-trienoyl-CoA + AMP + PPi  (endoplasmic reticulum)
   Genes: ACSL4 or ACSBG1 or ACSL3 or ACSBG2 or SLC27A2 or ACSL1 or ACSL6 or ACSL5
   Evidence: PMID 9784915
   MetaNetX MNXR103884

125. unspecific monooxygenase (5-oxo-(6E)-12-epi-LTB4), EC 1.14.14.1
   5-oxo-(6E)-12-epi-LTB4 + H+ + NADPH <-> 6,7-dihydro-5-oxo-12-epi-LTB4 + NADP+  (peroxisome)
   Genes: CYP3A43 or CYP2D6 or CYP3A5 or CYP2C18 or CYP2E1 or CYP2J2 or CYP1B1 or CYP2C8 or CYP1A1 or CYP1A2 or CYP4B1 or CYP2U1 or CYP3A4 or CYP3A7 or CYP2C19 or CYP2S1 or CYP4F11 or CYP4Z1 or CYP4F12 or CYP2B6 or CYP2F1 or CYP2A13 or CYP2A7 or CYP2A6
   Evidence: PMID 9694844
   MetaNetX MNXR103870

126. 6,7-dihydro-12-epi-LTB4 oxidation
   6,7-dihydro-12-epi-LTB4 + NADP+ <-> 6,7-dihydro-5-oxo-12-epi-LTB4 + H+ + NADPH  (peroxisome)
   MetaNetX MNXR205257

127. long-chain-fatty-acid-CoA ligase (6,7-dihydro-5-oxo-12-epi-LTB4), EC 6.2.1.3
   6,7-dihydro-5-oxo-12-epi-LTB4 + ATP + CoA -> 5-oxo-12(S)-hydroxy-eicosa-(8E,10E,14Z)-trienoyl-CoA + AMP + PPi  (peroxisome)
   Genes: ACSL4 or ACSBG1 or ACSL3 or ACSBG2 or SLC27A2 or ACSL1 or ACSL6 or ACSL5
   Evidence: PMID 9784915
   MetaNetX MNXR103884

128. acyl-CoA oxidase 3, pristanoyl, EC 1.3.3.6
   5-oxo-12(S)-hydroxy-eicosa-(8E,10E,14Z)-trienoyl-CoA + FAD -> 5-oxo-12(S)-hydroxy-eicosa-(2E,8E,10E,14Z)-tetraenoyl-CoA + FADH2  (peroxisome)
   Genes: ACOX3
   Evidence: PMID 7649996
   MetaNetX MNXR103880

129. enoyl-CoA hydratase (5-oxo-12(S)-hydroxy-eicosa-(2E,8E,10E,14Z)-tetraenoyl-CoA), EC 4.2.1.17
   5-oxo-12(S)-hydroxy-eicosa-(2E,8E,10E,14Z)-tetraenoyl-CoA + H2O -> 3(S),12(S)-dihydroxy-5-oxo-eicosa-(8E,10E,14Z)-trienoyl-CoA  (peroxisome)
   Genes: HADHA and EHHADH and ECI1 and ECI2
   Evidence: PMID 7649996
   MetaNetX MNXR103883

130. 3-hydroxyacyl-CoA dehydrogenase, EC 1.1.1.35, 1.1.1.211
   3(S),12(S)-dihydroxy-5-oxo-eicosa-(8E,10E,14Z)-trienoyl-CoA + NAD+ -> 3,5-dioxo-12(S)-hydroxy-eicosa-(8E,10E,14Z)-trienoyl-CoA + H+ + NADH  (peroxisome)
   Genes: ACAA1 and EHHADH and HSD17B4
   Evidence: PMID 7649996
   MetaNetX MNXR103879

131. acetyl-CoA C-acyltransferase, EC 2.3.1.16
   3,5-dioxo-12(S)-hydroxy-eicosa-(8E,10E,14Z)-trienoyl-CoA + CoA -> 3-oxo-10(S)-hydroxy-octadeca-(6E,8E,12Z)-trienoyl-CoA + acetyl-CoA  (peroxisome)
   Genes: ACAA1 and MYO5B
   Evidence: PMID 7649996
   MetaNetX MNXR103881

132. palmitoyl-CoA hydrolase (3-oxo-10(S)-hydroxy-octadeca-(6E,8E,12Z)-trienoyl-CoA), EC 3.1.2.2
   3-oxo-10(S)-hydroxy-octadeca-(6E,8E,12Z)-trienoyl-CoA + H2O -> 3-oxo-10(S)-hydroxy-octadeca-(6E,8E,12Z)-trienoate + CoA + H+  (peroxisome)
   Genes: ACOT7 or ACOT2 or BAAT or ACOT4 or ACOT1 or ACOT6
   Evidence: PMID 11673457
   MetaNetX MNXR103882

133. leukotriene-B4 20-monooxygenase (10,11-dihydro-LTB4), EC 1.14.14.94
   10,11-dihydro-LTB4 + H+ + NADPH + O2 -> 20-OH-10,11-dihydro-LTB4 + H2O + NADP+  (endoplasmic reticulum)
   Genes: CYP4F11 or CYP4F22 or CYP4F2 or CYP4F8 or CYP4F3
   Evidence: PMID 9862787, 8244977

134. leukotriene-B4 20-monooxygenase (20-OH-10,11-dihydro-LTB4), EC 1.14.14.94
   20-OH-10,11-dihydro-LTB4 + H+ + NADPH + O2 -> 10,11-dihydro-20-dihydroxy-LTB4 + H2O + NADP+  (endoplasmic reticulum)
   Genes: CYP4F11 or CYP4F22 or CYP4F2 or CYP4F8 or CYP4F3
   Evidence: PMID 9862787, 8244977
   MetaNetX MNXR143344

135. leukotriene-B4 20-monooxygenase (10,11-dihydro-20-dihydroxy-LTB4), EC 1.14.14.94
   10,11-dihydro-20-dihydroxy-LTB4 + H+ + NADPH + O2 -> 10,11-dihydro-20-trihydroxy-LTB4 + H2O + NADP+  (endoplasmic reticulum)
   Genes: CYP4F11 or CYP4F22 or CYP4F2 or CYP4F8 or CYP4F3
   Evidence: PMID 9862787, 8244977
   MetaNetX MNXR143343

136. carbonyl reductase (NADPH) (20-COOH-10,11-dihydro-LTB4), EC 1.1.1.184
   20-COOH-10,11-dihydro-LTB4 + NADP+ -> 20-COOH-LTB4 + H+ + NADPH  (mitochondria)
   Genes: DHRS4 or CBR1 or CBR3
   Evidence: PMID 9862787, 8847485
   MetaNetX MNXR103987

137. 20-COOH-LTB4 oxidation
   20-COOH-LTB4 + CoA + FAD + H2O + NAD+ -> 18-COOH-LTB4 + acetyl-CoA + FADH2 + H+ + NADH  (mitochondria)

138. long-chain-fatty-acid-CoA ligase (20-COOH-LTB4), EC 6.2.1.3
   20-COOH-LTB4 + ATP + CoA -> 20-CoA-20-oxo-LTB4 + AMP + PPi  (mitochondria)
   Genes: ACSL4 or ACSBG1 or ACSL3 or ACSBG2 or SLC27A2 or ACSL1 or ACSL6 or ACSL5
   Evidence: PMID 9784915
   MetaNetX MNXR103965

139. acyl-CoA oxidase (20-CoA-20-oxo-LTB4), EC 1.3.3.6
   20-CoA-20-oxo-LTB4 + O2 -> (18E)-20-oxo-20-CoA-LTB4 + H2O2  (mitochondria)
   Genes: ACADVL or ACADL or ACAD9
   Evidence: PMID 12054595
   MetaNetX MNXR103964

140. hydroxyacyl-CoA dehydrogenase trifunctional multienzyme complex, EC 4.2.1.17
   (18E)-20-oxo-20-CoA-LTB4 + H2O -> 20-CoA-20-oxo-18r-hydroxy-LTB4  (mitochondria)
   Genes: HADHA
   Evidence: PMID 12054595
   MetaNetX MNXR103966

141. 3-hydroxyacyl-CoA dehydrogenase (20-CoA-20-oxo-18r-hydroxy-LTB4), EC 1.1.1.35, 1.1.1.211
   20-CoA-20-oxo-18r-hydroxy-LTB4 + NAD+ -> 18,20-dioxo-20-CoA-LTB4 + H+ + NADH  (mitochondria)
   Genes: HSD17B10 and HADHA and HADH
   Evidence: PMID 12054595
   MetaNetX MNXR103967

142. acetyl-CoA C-acyltransferase (18,20-dioxo-20-CoA-LTB4), EC 2.3.1.16, 1.1.1.211
   18,20-dioxo-20-CoA-LTB4 + CoA -> 18-CoA-18-oxo-dinor-LTB4 + acetyl-CoA  (mitochondria)
   Genes: HADHA and HADHB and ACAA2
   Evidence: PMID 12054595
   MetaNetX MNXR206746

143. palmitoyl-CoA hydrolase (18-CoA-18-oxo-dinor-LTB4), EC 3.1.2.2
   18-CoA-18-oxo-dinor-LTB4 + H2O -> CoA + H+ + omega-carboxy-trinor-LTB4  (mitochondria)
   Genes: ACOT7 or ACOT2 or BAAT or ACOT4 or ACOT1 or ACOT6
   Evidence: PMID 11673457
   MetaNetX MNXR103963

144. carbonyl reductase (NADPH) (20-COOH-10,11-dihydro-LTB4), EC 1.1.1.184
   20-COOH-10,11-dihydro-LTB4 + NADP+ -> 20-COOH-LTB4 + H+ + NADPH  (peroxisome)
   Genes: DHRS4 or CBR1 or CBR3
   Evidence: PMID 9862787, 8847485
   MetaNetX MNXR103987

145. long-chain-fatty-acid-CoA ligase (20-COOH-LTB4), EC 6.2.1.3
   20-COOH-LTB4 + ATP + CoA -> 20-CoA-20-oxo-LTB4 + AMP + PPi  (peroxisome)
   Genes: ACSL4 or ACSBG1 or ACSL3 or ACSBG2 or SLC27A2 or ACSL1 or ACSL6 or ACSL5
   Evidence: PMID 9784915
   MetaNetX MNXR103965

146. acyl-CoA oxidase (20-CoA-20-oxo-LTB4), EC 1.3.3.6
   20-CoA-20-oxo-LTB4 + FAD -> (18E)-20-oxo-20-CoA-LTB4 + FADH2  (peroxisome)
   Genes: ACOX3 or ACOX1
   Evidence: PMID 12054595
   MetaNetX MNXR103964

147. enoyl-CoA hydratase ((18E)-20-oxo-20-CoA-LTB4), EC 4.2.1.17
   (18E)-20-oxo-20-CoA-LTB4 + H2O -> 20-CoA-20-oxo-18r-hydroxy-LTB4  (peroxisome)
   Genes: HADHA and EHHADH and ECI1 and ECI2
   Evidence: PMID 12054595
   MetaNetX MNXR103966

148. 3-hydroxyacyl-CoA dehydrogenase (20-CoA-20-oxo-18r-hydroxy-LTB4), EC 1.1.1.35, 1.1.1.211
   20-CoA-20-oxo-18r-hydroxy-LTB4 + NAD+ -> 18,20-dioxo-20-CoA-LTB4 + H+ + NADH  (peroxisome)
   Genes: ACAA1 and EHHADH and HSD17B4
   Evidence: PMID 12054595
   MetaNetX MNXR103967

149. acetyl-CoA C-acyltransferase (18,20-dioxo-20-CoA-LTB4), EC 2.3.1.16
   18,20-dioxo-20-CoA-LTB4 + CoA -> 18-CoA-18-oxo-dinor-LTB4 + acetyl-CoA  (peroxisome)
   Genes: ACAA1 and MYO5B
   Evidence: PMID 12054595
   MetaNetX MNXR206746

150. palmitoyl-CoA hydrolase (18-CoA-18-oxo-dinor-LTB4), EC 3.1.2.2
   18-CoA-18-oxo-dinor-LTB4 + H2O -> CoA + H+ + omega-carboxy-trinor-LTB4  (peroxisome)
   Genes: ACOT7 or ACOT2 or BAAT or ACOT4 or ACOT1 or ACOT6
   Evidence: PMID 11673457
   MetaNetX MNXR103963

151. long-chain-fatty-acid-CoA ligase (20-COOH-LTB4), EC 6.2.1.3
   20-COOH-LTB4 + ATP + CoA -> 20-CoA-20-oxo-LTB4 + AMP + PPi  (endoplasmic reticulum)
   Genes: ACSL4 or ACSBG1 or ACSL3 or ACSBG2 or SLC27A2 or ACSL1 or ACSL6 or ACSL5
   Evidence: PMID 9784915
   MetaNetX MNXR103965

152. long-chain-fatty-acid-CoA ligase (10,11-dihydro-LTB4), EC 6.2.1.3
   10,11-dihydro-LTB4 + ATP + CoA -> 10,11-dihydro-LTB4-CoA + AMP + PPi  (endoplasmic reticulum)
   Genes: ACSL4 or ACSBG1 or ACSL3 or ACSBG2 or SLC27A2 or ACSL1 or ACSL6 or ACSL5
   Evidence: PMID 9784915

153. leukotriene-E4 20-monooxygenase (leukotriene E4), EC 1.14.13.34
   H+ + leukotriene E4 + NADPH + O2 -> 20-hydroxy-LTE4 + H2O + NADP+  (peroxisome)
   Evidence: PMID 12054595
   Rhea 24120; KEGG R04256; MetaNetX MNXR103956

154. alcohol dehydrogenase (20-hydroxy-LTE4), EC 1.1.1.1
   20-hydroxy-LTE4 + NAD+ -> 20-oxo-LTE4 + H+ + NADH  (peroxisome)
   Genes: ADHFE1 or ADH6 or ADH1A or ADH7 or ADH5 or ADH4 or ADH1C
   Evidence: PMID 12054595
   MetaNetX MNXR103957

155. aldehyde dehydrogenase (NAD(+)) (20-oxo-LTE4), EC 1.2.1.3
   20-oxo-LTE4 + H2O + NAD+ -> 20-COOH-LTE4 + 2 H+ + NADH  (peroxisome)
   Genes: ALDH3A2 or ALDH2 or ALDH1B1 or ALDH9A1 or ALDH7A1
   Evidence: PMID 12054595
   MetaNetX MNXR103958

156. long-chain-fatty-acid-CoA ligase (20-COOH-LTE4), EC 6.2.1.3
   20-COOH-LTE4 + ATP + CoA -> 20-COOH-LTE4-CoA + AMP + PPi  (peroxisome)
   Genes: ACSL4 or ACSBG1 or ACSL3 or ACSBG2 or SLC27A2 or ACSL1 or ACSL6 or ACSL5
   Evidence: PMID 9784915
   MetaNetX MNXR103979

157. acyl-CoA oxidase (20-COOH-LTE4-CoA), EC 1.3.3.6
   20-COOH-LTE4-CoA + FAD -> (18E)-20-oxo-20-CoA-LTE4 + FADH2  (peroxisome)
   Genes: ACOX3 or ACOX1
   Evidence: PMID 12054595
   MetaNetX MNXR103978

158. enoyl-CoA hydratase ((18E)-20-oxo-20-CoA-LTE4), EC 4.2.1.17
   (18E)-20-oxo-20-CoA-LTE4 + H2O -> 18(R)-hydroxy-20-oxo-20-CoA-LTE4  (peroxisome)
   Genes: HADHA and EHHADH and ECI1 and ECI2
   Evidence: PMID 12054595
   MetaNetX MNXR103980

159. 3-hydroxyacyl-CoA dehydrogenase (18(R)-hydroxy-20-oxo-20-CoA-LTE4), EC 1.1.1.35, 1.1.1.211
   18(R)-hydroxy-20-oxo-20-CoA-LTE4 + NAD+ -> 20-COOH-18-oxo-LTE4-CoA + H+ + NADH  (peroxisome)
   Genes: ACAA1 and EHHADH and HSD17B4
   Evidence: PMID 12054595, 12054595
   MetaNetX MNXR103974

160. acetyl-CoA C-acyltransferase (20-COOH-18-oxo-LTE4-CoA), EC 2.3.1.16
   20-COOH-18-oxo-LTE4-CoA + CoA -> acetyl-CoA + omega-COOH-dinor-LTE4-CoA  (peroxisome)
   Genes: ACAA1 and MYO5B
   Evidence: PMID 12054595
   MetaNetX MNXR103977

161. palmitoyl-CoA hydrolase (18-COOH-LTE4), EC 3.1.2.2
   18-COOH-LTE4 + CoA + H+ <-> H2O + omega-COOH-dinor-LTE4-CoA  (peroxisome)
   Genes: ACOT7 or ACOT2 or BAAT or ACOT4 or ACOT1 or ACOT6
   Evidence: PMID 11673457
   MetaNetX MNXR103976

162. acyl-CoA oxidase (omega-COOH-dinor-LTE4-CoA), EC 1.3.3.6
   FAD + omega-COOH-dinor-LTE4-CoA -> 18-COOH-(16E)-dinor-LTE5-CoA + FADH2  (peroxisome)
   Genes: ACAA1 or ACOX3 or ACOX1 or ACOX2
   Evidence: PMID 12054595
   MetaNetX MNXR103981

163. 2,4-dienoyl-CoA reductase (18-COOH-(15E)-dinor-LTE4-CoA), EC 1.3.1.34
   18-COOH-(15E)-dinor-LTE4-CoA + NADP+ <-> 18-COOH-(16E)-dinor-LTE5-CoA + H+ + NADPH  (peroxisome)
   Genes: DECR2
   Evidence: PMID 12054595
   MetaNetX MNXR103982

164. Delta(3)-Delta(2)-enoyl-CoA isomerase (16e-18-oxo-18-CoA-dinor-LTE4), EC 5.3.3.8
   16e-18-oxo-18-CoA-dinor-LTE4 <-> 18-COOH-(15E)-dinor-LTE4-CoA  (peroxisome)
   Genes: HADHA and EHHADH and ECI1 and ECI2
   Evidence: PMID 12054595

165. enoyl-CoA hydratase (16e-18-oxo-18-CoA-dinor-LTE4), EC 4.2.1.17
   16e-18-oxo-18-CoA-dinor-LTE4 + H2O -> 16(S)-hydroxy-18-oxo-18-CoA-LTE4  (peroxisome)
   Genes: HADHA and EHHADH and ECI1 and ECI2
   Evidence: PMID 12054595
   MetaNetX MNXR103983

166. 3-hydroxyacyl-CoA dehydrogenase (16(S)-hydroxy-18-oxo-18-CoA-LTE4), EC 1.1.1.35, 1.1.1.211
   16(S)-hydroxy-18-oxo-18-CoA-LTE4 + NAD+ -> 16,18-oxo-18-CoA-dinor-LTE4 + H+ + NADH  (peroxisome)
   Genes: ACAA1 and EHHADH and HSD17B4
   Evidence: PMID 12054595, 12054595
   MetaNetX MNXR103975

167. acetyl-CoA C-acyltransferase (16e-18-oxo-18-CoA-dinor-LTE4), EC 2.3.1.16
   16e-18-oxo-18-CoA-dinor-LTE4 + CoA + H2O -> acetyl-CoA + 5 H+ + omega-COOH-tetranor-LTE3-CoA  (peroxisome)
   Genes: ACAA1 and MYO5B

168. choloyl-CoA hydrolase (omega-COOH-tetranor-LTE3-CoA), EC 3.1.2.27, 2.3.1.65
   H+ + H2O + omega-COOH-tetranor-LTE3-CoA -> CoA + omega-COOH-tetranor-LTE3  (peroxisome)
   Genes: ACOT8 or BAAT

169. acyl-CoA oxidase (omega-COOH-tetranor-LTE3-CoA), EC 1.3.3.6
   FAD + 3 H+ + omega-COOH-tetranor-LTE3-CoA -> (13E)-tetranor-16-oxo-16-CoA-LTE4 + FADH2  (peroxisome)
   Genes: ACOX3 or ACOX1

170. palmitoyl-CoA hydrolase ((13E)-tetranor-16-oxo-16-CoA-LTE4), EC 3.1.2.2
   (13E)-tetranor-16-oxo-16-CoA-LTE4 + H2O -> (13E)-tetranor-16-carboxy-LTE4 + CoA + H+  (peroxisome)
   Genes: ACOT7 or ACOT2 or BAAT or ACOT4 or ACOT1 or ACOT6
   Evidence: PMID 11673457